Drug metabolism in Pseudomonas fluorescens PfO 1
Subsystem of AGORA2 Pseudomonas fluorescens PfO 1, a genome-scale metabolic model of Pseudomonas fluorescens PfO 1, version 2.01. It holds 11 reactions and 4 genes.
Reactions are grouped by the subsystem they have in other AGORA2 strains.

1. Balsalazide Microbiota azo-reduction (NAD)
   Balsalazide + 2 proton + 2 Nicotinamide adenine dinucleotide - reduced ⇌ 5-Aminosalicylic Acid (Mesalamine) + 4-Aminobenzoyl-Beta-Alanine + 2 Nicotinamide adenine dinucleotide  (cytoplasm)
   Genes: 205922.5.4479_5.peg

2. 5-aminosalicylic acid acetylation
   5-Aminosalicylic Acid (Mesalamine) + Acetyl-CoA → N-Acetyl-5-Aminosalicylic Acid + Coenzyme A  (cytoplasm)
   Genes: 205922.5.1904_48.peg

3. Olsalazine Microbiota azo-reduction (NAD)
   2 proton + 2 Nicotinamide adenine dinucleotide - reduced + Olsalazine ⇌ 2 5-Aminosalicylic Acid (Mesalamine) + 2 Nicotinamide adenine dinucleotide  (cytoplasm)
   Genes: 205922.5.4479_5.peg

4. Sulfasalazine Microbiota azo-reduction (NAD)
   3 proton + 2 Nicotinamide adenine dinucleotide - reduced + Sulfasalazine ⇌ 5-Aminosalicylic Acid (Mesalamine) + 2 Nicotinamide adenine dinucleotide + Sulfapyridine  (cytoplasm)
   Genes: 205922.5.4479_5.peg

5. Cytochrome Cbb3 oxidase (Ubiquinol), periplasmatic
   4 proton [cytoplasm] + 0.5 O2 [cytoplasm] + Ubiquinol-8 [cytoplasm] → Water [cytoplasm] + 4 proton [periplasm] + Ubiquinone-8 [cytoplasm]

6. Cytosine Deaminase (5-Fluorocytosine)
   5-Fluorocytosine + Water + proton → 5-Fluorouracil + Ammonium  (cytoplasm)
   Genes: 205922.5.3169.peg or 205922.5.3777.peg

7. H+/K+ Gastric/Non-Gastric P-ATPase And ABC ATPase, periplasmatic, EC 3.6.3.10, 3.6.3.12
   ATP [cytoplasm] + Water [cytoplasm] + potassium [periplasm] → ADP [cytoplasm] + proton [periplasm] + potassium [cytoplasm] + hydrogenphosphate [cytoplasm]

8. 5-aminosalicylic acid acetylation
   Acetyl-CoA + Isoniazid ⇌ N-Acetylisoniazid + Coenzyme A  (cytoplasm)
   Genes: 205922.5.1904_48.peg

9. Neoprontosil Microbiota azo-reduction (NAD)
   5 proton + 5 Nicotinamide adenine dinucleotide - reduced + Neoprontosil + 2 Ammonium ⇌ 4 Water + 5 Nicotinamide adenine dinucleotide + 3 Sulfanilamide  (cytoplasm)
   Genes: 205922.5.4479_5.peg

10. Prontosil Microbiota azo-reduction (NAD)
   2 proton + 2 Nicotinamide adenine dinucleotide - reduced + Prontosil ⇌ 2 Nicotinamide adenine dinucleotide + Sulfanilamide + 1,2,4-Triaminobenzene  (cytoplasm)
   Genes: 205922.5.4479_5.peg

11. NAD(P) transhydrogenase, periplasmatic, EC 1.6.1.1
   2 proton [periplasm] + Nicotinamide adenine dinucleotide - reduced [cytoplasm] + Nicotinamide adenine dinucleotide phosphate [cytoplasm] → 2 proton [cytoplasm] + Nicotinamide adenine dinucleotide [cytoplasm] + Nicotinamide adenine dinucleotide phosphate - reduced [cytoplasm]

Genes: 205922.5.1904_48.peg, 205922.5.4479_5.peg, 205922.5.3169.peg, 205922.5.3777.peg